Phenylalanine, tyrosine and tryptophan biosynthesis in an organism or community that the file does not name
Subsystem of 2014_10_29_dead (marichards/methanococcus), a genome-scale metabolic model of an organism or community that the file does not name. It holds 18 reactions and 15 genes.
The model file names no subsystems; reactions are grouped by the subsystem or pathway that their identifiers have in BiGG, VMH, KEGG or MetaCyc, so a group may be only a fragment of its pathway.

1. ATP:shikimate 3-phosphotransferase (rxn01739_c0), EC 2.7.1.71
   ATP + Shikimate ⇌ ADP + 3-phosphoshikimate  (cytosol)
   Genes: mmp0320

2. Phosphoenolpyruvate:3-phosphoshikimate (rxn02476_c0), EC 2.5.1.19
   Phosphoenolpyruvate + 3-phosphoshikimate ⇌ H + Phosphate + 5-O-1-Carboxyvinyl-3-phosphoshikimate  (cytosol)
   Genes: mmp1205

3. 5-O-(1-Carboxyvinyl)-3-phosphoshikimate phosphate-lyase (rxn01255_c0), EC 4.2.3.5
   5-O-1-Carboxyvinyl-3-phosphoshikimate → H + Phosphate + Chorismate  (cytosol)
   Genes: mmp1333

4. Chorismate pyruvate-lyase (amino-accepting) (rxn00726_c0), EC 4.1.3.27
   NH3 + Chorismate → H + H2O + Pyruvate + Anthranilate  (cytosol)
   Genes: mmp1006 and mmp1005

5. N-(5-Phospho-D-ribosyl)anthranilate:pyrophosphate (rxn00791_c0), EC 2.4.2.18
   PRPP + Anthranilate → PPi + N-5-phosphoribosyl-anthranilate  (cytosol)
   Genes: mmp1007

6. N-(5-Phospho-beta-D-ribosyl)anthranilate ketol-isomerase (rxn02508_c0), EC 5.3.1.24
   N-5-phosphoribosyl-anthranilate ⇌ 1-2-carboxyphenylamino-1-deoxyribulose_5-phosphate  (cytosol)
   Genes: mmp1004

7. 1-(2-Carboxyphenylamino)-1-deoxy-D-ribulose-5-phosphate (rxn02507_c0), EC 4.1.1.48
   H + 1-2-carboxyphenylamino-1-deoxyribulose_5-phosphate → CO2 + H2O + Indoleglycerol_phosphate  (cytosol)
   Genes: mmp1008

8. (1S,2R)-1-C-(indol-3-yl)glycerol 3-phosphate (rxn01682_c0), EC 4.1.2.8, 4.2.1.20
   Indoleglycerol_phosphate ⇌ Glyceraldehyde3-phosphate + indol  (cytosol)
   Genes: mmp1002 and mmp1003

9. L-Serine hydro-lyase (adding indoleglycerol-phosphate) (rxn00474_c0), EC 4.2.1.20
   L-Serine + indol → H2O + L-Tryptophan  (cytosol)
   Genes: mmp1002 and mmp1003

10. Chorismate pyruvate-lyase (amino-accepting) (rxn00727_c0), EC 4.1.3.27
   L-Glutamine + Chorismate → H + L-Glutamate + Pyruvate + Anthranilate  (cytosol)
   Genes: mmp1006 and mmp1005

11. Chorismate pyruvatemutase (rxn01256_c0), EC 5.4.99.5
   Chorismate → Prephenate  (cytosol)

12. Prephenate hydro-lyase (decarboxylating) (rxn01000_c0), EC 4.2.1.51, 4.2.1.91
   H + Prephenate → CO2 + H2O + Phenylpyruvate  (cytosol)
   Genes: mmp1528

13. Prephenate:NADP+ oxidoreductase(decarboxylating) (rxn01269_c0), EC 1.3.1.13, 1.3.1.43
   NADP + Prephenate → CO2 + NADPH + p-hydroxyphenylpyruvate  (cytosol)
   Genes: mmp1514

14. Prephenate:NAD+ oxidoreductase(decarboxylating) (rxn01268_c0), EC 1.3.1.12, 1.3.1.43, 1.3.1.52
   NAD + Prephenate → CO2 + NADH + p-hydroxyphenylpyruvate  (cytosol)
   Genes: mmp1514

15. Shikimate:NADP+ 5-oxidoreductase (rxn01740_c0), EC 1.1.1.25, 1.1.1.282
   NADP + Shikimate ⇌ H + NADPH + 3-Dehydroshikimate  (cytosol)
   Genes: mmp0936

16. Phosphoenolpyruvate:D-erythrose-4-phosphate (rxn01332_c0), EC 2.5.1.54, 4.1.2.15
   H2O + Phosphoenolpyruvate + D-Erythrose4-phosphate → H + DAHP + Phosphate  (cytosol)
   Genes: mmp1528

17. 2-Dehydro-3-deoxy-D-arabino-heptonate 7-phosphate phosphate-lyase (rxn02212_c0), EC 4.2.3.4, 4.6.1.3
   DAHP → H + 5-Dehydroquinate + Phosphate  (cytosol)
   Genes: mmp0006

18. 3-Dehydroquinate hydro-lyase (rxn02213_c0), EC 4.2.1.10
   5-Dehydroquinate → H2O + 3-Dehydroshikimate  (cytosol)
   Genes: mmp1394

Genes: mmp0006, mmp1002, mmp1003, mmp1008, mmp1394, mmp1528, mmp1006, mmp1005, mmp1333, mmp1205, mmp1514, mmp0320, mmp1004, mmp0936, mmp1007